Organism: Escherichia coli (strain B / REL606)
Category: Metabolite Pathway / Metabolic
Propagated by homology from SMP0001771

Summary:
Phospholipids are membrane components in E. coli. The major phospholipids of E. coli are phosphatidylethanolamine, phosphatidylglycerol, and cardiolipin. All phospholipids contain sn-glycerol-3-phosphate esterified with fatty acids at the sn-1 and sn-2 positions. The reaction starts from a glycerone phosphate (dihydroxyacetone phosphate) produced in glycolysis. The glycerone phosphate is transformed into an sn-glycerol 3-phosphate (glycerol 3 phosphate) by NADPH-driven glycerol-3-phosphate dehydrogenase. sn-Glycerol 3-phosphate is transformed to a 1-acyl-sn-glycerol 3-phosphate (lysophosphatidic acid). This can be achieved by an sn-glycerol-3-phosphate acyltransferase that interacts either with a long-chain acyl-CoA or with an acyl-[acp]. The 1-acyl-sn-glycerol 3-phosphate is transformed into a 1,2-diacyl-sn-glycerol 3-phosphate (phosphatidic acid) through a 1-acylglycerol-3-phosphate O-acyltransferase. This compound is then converted into a CPD-diacylglycerol through a CTP phosphatidate cytididyltransferase. CPD-diacylglycerol can be transformed either into an L-1-phosphatidylserine or an L-1-phosphatidylglycerol-phosphate through a phosphatidylserine synthase or a phosphatidylglycerophosphate synthase, respectively. The L-1-phosphatidylserine transforms into L-1-phosphatidylethanolamine through a phosphatidylserine decarboxylase. On the other hand, L-1-phosphatidylglycerol-phosphate gets transformed into an L-1-phosphatidyl-glycerol through a phosphatidylglycerophosphatase. These 2 products combine to produce a cardiolipin and an ethanolamine. The L-1 phosphatidyl-glycerol can also interact with cardiolipin synthase resulting in a glycerol and a cardiolipin.

Pathway: Phospholipid Biosynthesis CL(10:0/18:1(9Z)/10:0/18:1(9Z)) (SMP0646978)